Cardiolipin Biosynthesis CL(12:0/i-14:0/i-21:0/22:0) (SMP0620790)

Organism: Rattus norvegicus
Category: Metabolite Pathway / Metabolic
Propagated by homology from SMP0193863

Summary
Cardiolipin (CL) is an important component of the inner mitochondrial membrane where it constitutes about 20% of the total lipid composition. It is essential for the optimal function of numerous enzymes that are involved in mitochondrial energy metabolism (Wikipedia). Cardiolipin biosynthesis occurs mainly in the mitochondria, but there also exists an alternative synthesis route for CDP-diacylglycerol that takes place in the endoplasmic reticulum. This second route may supplement this pathway. All membrane-localized enzymes are coloured dark green in the image. First, dihydroxyacetone phosphate (or glycerone phosphate) from glycolysis is used by the cytosolic enzyme glycerol-3-phosphate dehydrogenase [NAD(+)] to synthesize sn-glycerol 3-phosphate. Second, the mitochondrial outer membrane enzyme glycerol-3-phosphate acyltransferase esterifies an acyl-group to the sn-1 position of sn-glycerol 3-phosphate to form 1-acyl-sn-glycerol 3-phosphate (lysophosphatidic acid or LPA). Third, the enzyme 1-acyl-sn-glycerol-3-phosphate acyltransferase converts LPA into phosphatidic acid (PA or 1,2-diacyl-sn-glycerol 3-phosphate) by esterifying an acyl-group to the sn-2 position of the glycerol backbone. PA is then transferred to the inner mitochondrial membrane to continue cardiolipin synthesis. Fourth, magnesium-dependent phosphatidate cytidylyltransferase catalyzes the conversion of PA into CDP-diacylglycerol. Fifth, CDP-diacylglycerol--glycerol-3-phosphate 3-phosphatidyltransferase synthesizes phosphatidylglycerophosphate (PGP). Sixth, phosphatidylglycerophosphatase and protein-tyrosine phosphatase dephosphorylates PGP to form phosphatidylglycerol (PG). Last, cardiolipin synthase catalyzes the synthesis of cardiolipin by transferring a phosphatidyl group from a second CDP-diacylglycerol to PG. It requires a divalent metal cation cofactor.

References
PMID 15057822, PMID 22673903, PMID 15489334, PMID 15632090